Pseudomonas_E_yamanorum_MAG_01_testmultiplegenomes (TheMEMOLab/SalmonMicrobialGenomeAtlas_SMGA): One carbon pool by folate
Organism: an organism or community that the file does not name
3 reactions and 2 genes.
The model file names no subsystems; reactions are grouped by the subsystem or pathway that their identifiers have in BiGG, VMH, KEGG or MetaCyc, so a group may be only a fragment of its pathway.

- NADP+ + 5-Methyltetrahydrofolate <=> H+ + NADPH + 5,10-Methylenetetrahydrofolate in the cytosol. 5 methyltetrahydrofolate NADP plus oxidoreductase (EC 1.5.1.20), encoded by Pseudomonas_E_yamanorum_MAG_01__testmultiplegenomes.RAST.CDS.405.
- H2O + 5,10-Methenyltetrahydrofolate <=> H+ + 5-Formyltetrahydrofolate in the cytosol. S Aminomethyldihydrolipoylprotein 6S tetrahydrofolate aminomethyltransferase ammonia forming (EC 2.1.2.10), encoded by Pseudomonas_E_yamanorum_MAG_01__testmultiplegenomes.RAST.CDS.256.
- 2 H+ + 2 NADH + Folate => 2 NAD+ + 5,6,7,8-Tetrahydrofolate in the cytosol. 5 6 7 8 tetrahydrofolate NAD plus oxidoreductase (EC 1.5.1.3), encoded by unknown gene.

Genes: Pseudomonas_E_yamanorum_MAG_01__testmultiplegenomes.RAST.CDS.405, Pseudomonas_E_yamanorum_MAG_01__testmultiplegenomes.RAST.CDS.256